One subsystem of Model Exported from COBRA Toolbox (emilpaulitz/PCM), a genome-scale metabolic model of an organism or community that the file does not name: 5 reactions and 15 genes.

- beta-D-glucose 6-phosphate ⇌ Glucose 1-phosphate in the chloroplast. Phosphoglucomutase (EC 5.4.2.2), encoded by TAV2_LOCUS21783 or lcl_OU466857.2_prot_CAH2033698.1_310 or lcl_OU466861.1_prot_CAH2066624.1_2300 or lcl_OU466862.2_prot_CAH2070313.1_1155. KEGG R08639.
- Adenosine 5-triphosphate + H+, proton + Glucose 1-phosphate → Diphosphate, Pyrophosphate + ADP-Glucose in the chloroplast. G1P adenylyltransferase (EC 2.7.7.27), encoded by (lcl_OU466857.2_prot_CAH2038831.1_3677 and lcl_OU466857.2_prot_CAH2034082.1_659) or (lcl_OU466857.2_prot_CAH2038831.1_3677 and lcl_OU466860.2_prot_CAH2061588.1_2722) or (lcl_OU466857.2_prot_CAH2038831.1_3677 and lcl_OU466860.2_prot_CAH2061588.1_2722) or (lcl_OU466857.2_prot_CAH2038831.1_3677 and lcl_OU466862.2_prot_CAH2072381.1_2509) or (lcl_OU466857.2_prot_CAH2034082.1_659 and (lcl_OU466858.1_prot_CAH2044809.1_1034 or lcl_OU466859.2_prot_CAH2052498.1_916)) or (lcl_OU466860.2_prot_CAH2061588.1_2722 and (lcl_OU466858.1_prot_CAH2044809.1_1034 or lcl_OU466859.2_prot_CAH2052498.1_916)) or (lcl_OU466860.2_prot_CAH2061588.1_2722 and (lcl_OU466858.1_prot_CAH2044809.1_1034 or lcl_OU466859.2_prot_CAH2052498.1_916)) or (lcl_OU466862.2_prot_CAH2072381.1_2509 and (lcl_OU466858.1_prot_CAH2044809.1_1034 or lcl_OU466859.2_prot_CAH2052498.1_916)). KEGG R00948.
- H2O, water + ADP-Glucose → Adenosine 5-diphosphate + H+, proton + Starch, X+1 glucose units in the chloroplast. starch synthase (EC 2.4.1.21), encoded by TAV2_LOCUS11527 or TAV2_LOCUS7565 or lcl_OU466857.2_prot_CAH2038226.1_3085 or lcl_OU466858.1_prot_CAH2044298.1_661 or lcl_OU466859.2_prot_CAH2055342.1_3020. KEGG R06049.
- ADP-Glucose + Starch, X+1 glucose units → Adenosine 5-diphosphate + H+, proton + Starch, X+2 glucose units in the chloroplast. starch synthase (EC 2.4.1.21), encoded by TAV2_LOCUS11527 or TAV2_LOCUS7565 or lcl_OU466857.2_prot_CAH2038226.1_3085 or lcl_OU466858.1_prot_CAH2044298.1_661 or lcl_OU466859.2_prot_CAH2055342.1_3020. KEGG R06049.
- ADP-Glucose + Starch, X+2 glucose units → Adenosine 5-diphosphate + H+, proton + Starch, X+3 glucose units in the chloroplast. starch synthase (EC 2.4.1.21), encoded by TAV2_LOCUS11527 or TAV2_LOCUS7565 or lcl_OU466857.2_prot_CAH2038226.1_3085 or lcl_OU466858.1_prot_CAH2044298.1_661 or lcl_OU466859.2_prot_CAH2055342.1_3020. KEGG R06049.

Genes: TAV2_LOCUS21783, lcl_OU466857.2_prot_CAH2033698.1_310, lcl_OU466861.1_prot_CAH2066624.1_2300, lcl_OU466862.2_prot_CAH2070313.1_1155, lcl_OU466857.2_prot_CAH2038831.1_3677, lcl_OU466857.2_prot_CAH2034082.1_659, lcl_OU466860.2_prot_CAH2061588.1_2722, lcl_OU466862.2_prot_CAH2072381.1_2509, lcl_OU466858.1_prot_CAH2044809.1_1034, lcl_OU466859.2_prot_CAH2052498.1_916, TAV2_LOCUS11527, TAV2_LOCUS7565, lcl_OU466857.2_prot_CAH2038226.1_3085, lcl_OU466858.1_prot_CAH2044298.1_661, lcl_OU466859.2_prot_CAH2055342.1_3020

Subsystem: starch synthesis